RNA polymerase - Rhodococcus sp. B7740
KEGG pathway rhb03020
Organism: Rhodococcus sp. B7740 (Prokaryotes > Bacteria > Actinomycetota > Rhodococcus)
Projected from a reference pathway through KEGG orthologs, so not all of it need apply to this organism.
Class: Genetic Information Processing > Transcription

Genes
NY08_4863: DNA-directed RNA polymerase beta subunit [K03043; EC 2.7.7.6]
NY08_4864: DNA-directed RNA polymerase beta' subunit [K03046; EC 2.7.7.6]
NY08_4865: DNA-directed RNA polymerase beta' subunit [K03046; EC 2.7.7.6]
NY08_1876: DNA-directed RNA polymerase alpha subunit [K03040; EC 2.7.7.6]
NY08_1127: DNA-directed RNA polymerase omega subunit [K03060; EC 2.7.7.6]
